Thiamine metabolism in an organism or community that the file does not name
Subsystem of yeastGEM (demilappa/WorkshopTest1), a genome-scale metabolic model of an organism or community that the file does not name. It holds 7 reactions and 6 genes.
The model file names no subsystems; reactions are grouped by the subsystem or pathway that their identifiers have in BiGG, VMH, KEGG or MetaCyc, so a group may be only a fragment of its pathway.

reaction | equation | compartment | EC | gene rule | PMID
hydroxyethylthiazole kinase | 5-(2-hydroxyethyl)-4-methylthiazole + ATP -> 4-methyl-5-(2-phosphonooxyethyl)thiazole + ADP + H+ | cytoplasm | 2.5.1.3, 2.7.1.50 | THI6 [YPL214C] | -
thiamine-phosphate diphosphorylase | 4-amino-2-methyl-5-diphosphomethylpyrimidine + 4-methyl-5-(2-phosphonooxyethyl)thiazole + H+ -> diphosphate + TMP | cytoplasm | 2.5.1.3, 2.7.1.50 | THI6 [YPL214C] | -
hydroxymethylpyrimidine kinase (ATP) | 4-amino-5-hydroxymethyl-2-methylpyrimidine + ATP -> 4-amino-2-methyl-5-phosphomethylpyrimidine + ADP + H+ | cytoplasm | 2.7.1.49, 2.7.4.7 | THI20 [YOL055C] or THI21 [YPL258C] or THI22 [YPR121W] | -
phosphomethylpyrimidine kinase | 4-amino-2-methyl-5-phosphomethylpyrimidine + ATP -> 4-amino-2-methyl-5-diphosphomethylpyrimidine + ADP | cytoplasm | 2.7.1.49, 2.7.4.7 | THI20 [YOL055C] or THI21 [YPL258C] or THI22 [YPR121W] | 10383756
thiamin phosphatase | H2O + TMP -> phosphate + thiamine | extracellular | 3.1.3.2 | PHO3 [YBR092C] | -
thiamine diphosphokinase | ATP + thiamine -> AMP + H+ + TDP | cytoplasm | 2.7.6.2 | THI80 [YOR143C] | -
thiamine-diphosphate kinase | ATP + TDP -> ADP + TTP | cytoplasm | 2.7.6.2 | THI80 [YOR143C] | -